Transport, Inner Membrane in an organism or community that the file does not name (part 2 of 2)
Subsystem of SRR9205940.asm1 (Gibbons-Lab/2021_microbiome_course_data), a genome-scale metabolic model of an organism or community that the file does not name. It holds 201 reactions and 77 genes.
The model file names no subsystems; reactions are grouped by the subsystem or pathway that their identifiers have in BiGG, VMH, KEGG or MetaCyc, so a group may be only a fragment of its pathway.

110. Magnesium transport in via proton symport (periplasm) (MGt2pp)
   H+ [periplasm] + Magnesium [periplasm] => H+ [cytosol] + Magnesium [cytosol]
   Genes: k141_77_16

111. Passive diffusion (M_XYLtpp)
   M-Xylene [periplasm] <=> M-Xylene [cytosol]

112. Nitrogen exchange, diffusion (periplasm) (N2trpp)
   Nitrogen [periplasm] <=> Nitrogen [cytosol]

113. Ammonia transport out via proton antiport (NH4t3pp)
   H+ [periplasm] + Ammonium [cytosol] => H+ [cytosol] + Ammonium [periplasm]
   Genes: k141_52_56

114. NMN permease (periplasm) (NMNPtpp)
   NMN [periplasm] => NMN [cytosol]
   Genes: k141_30_43

115. Phosphatidate transport via ABC system (n-C12:0, periplasm) (PA120abcpp)
   ATP [cytosol] + H2O [cytosol] + 1,2-didodecanoyl-sn-glycerol 3-phosphate [cytosol] => ADP [cytosol] + H+ [cytosol] + 1,2-didodecanoyl-sn-glycerol 3-phosphate [periplasm] + Phosphate [cytosol]
   Genes: k141_83_123

116. Phosphatidate transport via ABC system (n-C14:0, periplasm) (PA140abcpp)
   ATP [cytosol] + H2O [cytosol] + 1,2-ditetradecanoyl-sn-glycerol 3-phosphate [cytosol] => ADP [cytosol] + H+ [cytosol] + 1,2-ditetradecanoyl-sn-glycerol 3-phosphate [periplasm] + Phosphate [cytosol]
   Genes: k141_83_123

117. Phosphatidate transport via ABC system (n-C14:1, periplasm) (PA141abcpp)
   ATP [cytosol] + H2O [cytosol] + 1,2-ditetradec-7-enoyl-sn-glycerol 3-phosphate [cytosol] => ADP [cytosol] + H+ [cytosol] + 1,2-ditetradec-7-enoyl-sn-glycerol 3-phosphate [periplasm] + Phosphate [cytosol]
   Genes: k141_83_123

118. Phosphatidate transport via ABC system (n-C16:0, periplasm) (PA160abcpp)
   ATP [cytosol] + H2O [cytosol] + 1,2-dihexadecanoyl-sn-glycerol 3-phosphate [cytosol] => ADP [cytosol] + H+ [cytosol] + 1,2-dihexadecanoyl-sn-glycerol 3-phosphate [periplasm] + Phosphate [cytosol]
   Genes: k141_83_123

119. Phosphatidate transport via ABC system (n-C16:1, periplasm) (PA161abcpp)
   ATP [cytosol] + H2O [cytosol] + 1,2-dihexadec-9-enoyl-sn-glycerol 3-phosphate [cytosol] => ADP [cytosol] + H+ [cytosol] + 1,2-dihexadec-9-enoyl-sn-glycerol 3-phosphate [periplasm] + Phosphate [cytosol]
   Genes: k141_83_123

120. Phosphatidate transport via ABC system (n-C18:0, periplasm) (PA180abcpp)
   ATP [cytosol] + H2O [cytosol] + 1,2-dioctadecanoyl-sn-glycerol 3-phosphate [cytosol] => ADP [cytosol] + H+ [cytosol] + 1,2-dioctadecanoyl-sn-glycerol 3-phosphate [periplasm] + Phosphate [cytosol]
   Genes: k141_83_123

121. Phosphatidate transport via ABC system (n-C18:1, periplasm) (PA181abcpp)
   ATP [cytosol] + H2O [cytosol] + 1,2-dioctadec-11-enoyl-sn-glycerol 3-phosphate [cytosol] => ADP [cytosol] + H+ [cytosol] + 1,2-dioctadec-11-enoyl-sn-glycerol 3-phosphate [periplasm] + Phosphate [cytosol]
   Genes: k141_83_123

122. Phosphatidylethanolamine transport via ABC system (n-C12:0, periplasm) (PE120abcpp)
   ATP [cytosol] + H2O [cytosol] + Phosphatidylethanolamine (didodecanoyl, n-C12:0) [cytosol] => ADP [cytosol] + H+ [cytosol] + Phosphatidylethanolamine (didodecanoyl, n-C12:0) [periplasm] + Phosphate [cytosol]
   Genes: k141_83_123

123. Phosphatidylethanolamine transport via ABC system (n-C14:0, periplasm) (PE140abcpp)
   ATP [cytosol] + H2O [cytosol] + Phosphatidylethanolamine (ditetradecanoyl, n-C14:0) [cytosol] => ADP [cytosol] + H+ [cytosol] + Phosphatidylethanolamine (ditetradecanoyl, n-C14:0) [periplasm] + Phosphate [cytosol]
   Genes: k141_83_123

124. Phosphatidylethanolamine transport via ABC system (n-C14:1, periplasm) (PE141abcpp)
   ATP [cytosol] + H2O [cytosol] + Phosphatidylethanolamine (ditetradec-7-enoyl, n-C14:1) [cytosol] => ADP [cytosol] + H+ [cytosol] + Phosphatidylethanolamine (ditetradec-7-enoyl, n-C14:1) [periplasm] + Phosphate [cytosol]
   Genes: k141_83_123

125. Phosphatidylethanolamine transport via ABC system (n-C16:0, periplasm) (PE160abcpp)
   ATP [cytosol] + H2O [cytosol] + Phosphatidylethanolamine (dihexadecanoyl, n-C16:0) [cytosol] => ADP [cytosol] + H+ [cytosol] + Phosphatidylethanolamine (dihexadecanoyl, n-C16:0) [periplasm] + Phosphate [cytosol]
   Genes: k141_83_123

126. Phosphatidylethanolamine transport via ABC system (n-C16:1, periplasm) (PE161abcpp)
   ATP [cytosol] + H2O [cytosol] + Phosphatidylethanolamine (dihexadec-9enoyl, n-C16:1) [cytosol] => ADP [cytosol] + H+ [cytosol] + Phosphatidylethanolamine (dihexadec-9enoyl, n-C16:1) [periplasm] + Phosphate [cytosol]
   Genes: k141_83_123

127. Phosphatidylethanolamine transport via ABC system (n-C18:1, periplasm) (PE181abcpp)
   ATP [cytosol] + H2O [cytosol] + Phosphatidylethanolamine (dioctadec-11-enoyl, n-C18:1) [cytosol] => ADP [cytosol] + H+ [cytosol] + Phosphatidylethanolamine (dioctadec-11-enoyl, n-C18:1) [periplasm] + Phosphate [cytosol]
   Genes: k141_83_123

128. Phosphatidylglycerol transport via ABC system (n-C12:0, periplasm) (PG120abcpp)
   ATP [cytosol] + H2O [cytosol] + Phosphatidylglycerol (didodecanoyl, n-C12:0) [cytosol] => ADP [cytosol] + H+ [cytosol] + Phosphatidylglycerol (didodecanoyl, n-C12:0) [periplasm] + Phosphate [cytosol]
   Genes: k141_83_123

129. Phosphatidylglycerol transport via ABC system (n-C14:0, periplasm) (PG140abcpp)
   ATP [cytosol] + H2O [cytosol] + Phosphatidylglycerol (ditetradecanoyl, n-C14:0) [cytosol] => ADP [cytosol] + H+ [cytosol] + Phosphatidylglycerol (ditetradecanoyl, n-C14:0) [periplasm] + Phosphate [cytosol]
   Genes: k141_83_123

130. Phosphatidylglycerol transport via ABC system (n-C14:1, periplasm) (PG141abcpp)
   ATP [cytosol] + H2O [cytosol] + Phosphatidylglycerol (ditetradec-7-enoyl, n-C14:1) [cytosol] => ADP [cytosol] + H+ [cytosol] + Phosphatidylglycerol (ditetradec-7-enoyl, n-C14:1) [periplasm] + Phosphate [cytosol]
   Genes: k141_83_123

131. Phosphatidylglycerol transport via ABC system (n-C16:0, periplasm) (PG160abcpp)
   ATP [cytosol] + H2O [cytosol] + Phosphatidylglycerol (dihexadecanoyl, n-C16:0) [cytosol] => ADP [cytosol] + H+ [cytosol] + Phosphatidylglycerol (dihexadecanoyl, n-C16:0) [periplasm] + Phosphate [cytosol]
   Genes: k141_83_123

132. Phosphatidylglycerol transport via ABC system (n-C16:1, periplasm) (PG161abcpp)
   ATP [cytosol] + H2O [cytosol] + Phosphatidylglycerol (dihexadec-9-enoyl, n-C16:1) [cytosol] => ADP [cytosol] + H+ [cytosol] + Phosphatidylglycerol (dihexadec-9-enoyl, n-C16:1) [periplasm] + Phosphate [cytosol]
   Genes: k141_83_123

133. Phosphatidylglycerol transport via ABC system (n-C18:0, periplasm) (PG180abcpp)
   ATP [cytosol] + H2O [cytosol] + Phosphatidylglycerol (dioctadecanoyl, n-C18:0) [cytosol] => ADP [cytosol] + H+ [cytosol] + Phosphatidylglycerol (dioctadecanoyl, n-C18:0) [periplasm] + Phosphate [cytosol]
   Genes: k141_83_123

134. Phosphatidylglycerol transport via ABC system (n-C18:1, periplasm) (PG181abcpp)
   ATP [cytosol] + H2O [cytosol] + Phosphatidylglycerol (dioctadec-11-enoyl, n-C18:1) [cytosol] => ADP [cytosol] + H+ [cytosol] + Phosphatidylglycerol (dioctadec-11-enoyl, n-C18:1) [periplasm] + Phosphate [cytosol]
   Genes: k141_83_123

135. Phosphatidylglycerophosphate transport via ABC system (n-C12:0, periplasm) (PGP120abcpp)
   ATP [cytosol] + H2O [cytosol] + Phosphatidylglycerophosphate (didodecanoyl, n-C12:0) [cytosol] => ADP [cytosol] + H+ [cytosol] + Phosphatidylglycerophosphate (didodecanoyl, n-C12:0) [periplasm] + Phosphate [cytosol]
   Genes: k141_83_123

136. Phosphatidylglycerophosphate transport via ABC system (n-C14:0, periplasm) (PGP140abcpp)
   ATP [cytosol] + H2O [cytosol] + Phosphatidylglycerophosphate (ditetradecanoyl, n-C14:0) [cytosol] => ADP [cytosol] + H+ [cytosol] + Phosphatidylglycerophosphate (ditetradecanoyl, n-C14:0) [periplasm] + Phosphate [cytosol]
   Genes: k141_83_123

137. Phosphatidylglycerophosphate transport via ABC system (n-C14:1, periplasm) (PGP141abcpp)
   ATP [cytosol] + H2O [cytosol] + Phosphatidylglycerophosphate (ditetradec-7-enoyl, n-C14:1) [cytosol] => ADP [cytosol] + H+ [cytosol] + Phosphatidylglycerophosphate (ditetradec-7-enoyl, n-C14:1) [periplasm] + Phosphate [cytosol]
   Genes: k141_83_123

138. Phosphatidylglycerophosphate transport via ABC system (n-C16:0, periplasm) (PGP160abcpp)
   ATP [cytosol] + H2O [cytosol] + Phosphatidylglycerophosphate (dihexadecanoyl, n-C16:0) [cytosol] => ADP [cytosol] + H+ [cytosol] + Phosphatidylglycerophosphate (dihexadecanoyl, n-C16:0) [periplasm] + Phosphate [cytosol]
   Genes: k141_83_123

139. Phosphatidylglycerophosphate transport via ABC system (n-C16:1, periplasm) (PGP161abcpp)
   ATP [cytosol] + H2O [cytosol] + Phosphatidylglycerophosphate (dihexadec-9-enoyl, n-C16:1) [cytosol] => ADP [cytosol] + H+ [cytosol] + Phosphatidylglycerophosphate (dihexadec-9-enoyl, n-C16:1) [periplasm] + Phosphate [cytosol]
   Genes: k141_83_123

140. Phosphatidylglycerophosphate transport via ABC system (n-C18:0, periplasm) (PGP180abcpp)
   ATP [cytosol] + H2O [cytosol] + Phosphatidylglycerophosphate (dioctadecanoyl, n-C18:0) [cytosol] => ADP [cytosol] + H+ [cytosol] + Phosphatidylglycerophosphate (dioctadecanoyl, n-C18:0) [periplasm] + Phosphate [cytosol]
   Genes: k141_83_123

141. Phosphatidylglycerophosphate transport via ABC system (n-C18:1, periplasm) (PGP181abcpp)
   ATP [cytosol] + H2O [cytosol] + Phosphatidylglycerophosphate (dioctadec-11-enoyl, n-C18:1) [cytosol] => ADP [cytosol] + H+ [cytosol] + Phosphatidylglycerophosphate (dioctadec-11-enoyl, n-C18:1) [periplasm] + Phosphate [cytosol]
   Genes: k141_83_123

142. Phosphate transport in via three Na+ symporter (periplasm) (PIt7ipp)
   3 Sodium [periplasm] + Phosphate [periplasm] => 3 Sodium [cytosol] + Phosphate [cytosol]
   Genes: k141_44_17

143. Inorganic diphosphatase (one proton translocation) (periplasm) (PPA_1pp), EC 3.6.1.1
   H2O [cytosol] + Diphosphate [cytosol] => H+ [periplasm] + 2 Phosphate [cytosol]
   Genes: k141_83_194

144. Pyrrolo quinoline quinone transport inner membrane (PQQH2tpp)
   Reduced pyrroloquinoline-quinone [cytosol] <=> Reduced pyrroloquinoline-quinone [periplasm]

145. Pyrrolo quinoline quinone transport inner membrane (PQQtpp)
   Pyrroloquinoline-quinone [cytosol] <=> Pyrroloquinoline-quinone [periplasm]

146. L-Prolinylglycine (Pro-Gly) transport via ABC system (periplasm) (PROGLYabcpp)
   ATP [cytosol] + H2O [cytosol] + L-Prolinylglycine [periplasm] => ADP [cytosol] + H+ [cytosol] + Phosphate [cytosol] + L-Prolinylglycine [cytosol]

147. L-proline transport via ABC system (periplasm) (PROabcpp)
   ATP [cytosol] + H2O [cytosol] + L-Proline [periplasm] => ADP [cytosol] + H+ [cytosol] + Phosphate [cytosol] + L-Proline [cytosol]
   Genes: k141_17_45 or k141_82_95 or k141_85_35 or (k141_82_94 and k141_82_95)

148. Putrescine transport via ABC system (periplasm) (PTRCabcpp), EC 3.6.3.31
   ATP [cytosol] + H2O [cytosol] + Putrescine [periplasm] => ADP [cytosol] + H+ [cytosol] + Phosphate [cytosol] + Putrescine [cytosol]
   Genes: k141_81_57 or k141_81_59 or (k141_62_16 and k141_81_57) or (k141_81_57 and k141_81_59) or (k141_81_58 and k141_81_59) or (k141_81_57 and k141_81_58 and k141_81_59) or (k141_81_57 and k141_81_58 and k141_83_187)

149. P methyltoluene passive diffusion (P_XYLtpp)
   P-methyltoluene [periplasm] => P-methyltoluene [cytosol]

150. R 3 Hydroxyphenyl acid transport diffusion C50   periplasm (RHAP50tpp)
   3 Hydroxy 5 phenylpentanoic acic [periplasm] <=> 3 Hydroxy 5 phenylpentanoic acic [cytosol]

151. R 3 Hydroxyphenyl acid transport diffusion C60   periplasm (RHAP60tpp)
   3 Hydroxy 6 phenylhexanoic acid [periplasm] <=> 3 Hydroxy 6 phenylhexanoic acid [cytosol]

152. R 3 Hydroxyphenyl acid transport diffusion C70   periplasm (RHAP70tpp)
   3 Hydroxy 7 phenylheptanoic acid [periplasm] <=> 3 Hydroxy 7 phenylheptanoic acid [cytosol]

153. R 3 Hydroxyphenyl acid transport diffusion C80   periplasm (RHAP80tpp)
   3 Hydroxy 8 phenyloctanoic acid [periplasm] <=> 3 Hydroxy 8 phenyloctanoic acid [cytosol]

154. D-ribose transport via ABC system (periplasm) (RIBabcpp), EC 3.6.3.17
   ATP [cytosol] + H2O [cytosol] + D-Ribose [periplasm] => ADP [cytosol] + H+ [cytosol] + Phosphate [cytosol] + D-Ribose [cytosol]
   Genes: k141_81_30 or k141_82_60

155. L-rhamnose transport via proton symport (periplasm) (RMNtpp)
   H+ [periplasm] + L-Rhamnose [periplasm] => H+ [cytosol] + L-Rhamnose [cytosol]
   Genes: k141_41_11

156. Salmochelin S4 transport via ABC system periplasm (SALCHS4abcpp)
   ATP [cytosol] + H2O [cytosol] + Salmochelin-S4 [cytosol] => ADP [cytosol] + H+ [cytosol] + Phosphate [cytosol] + Salmochelin-S4 [periplasm]
   Genes: k141_83_123

157. Sulfite transport via ABC system (periplasm) (SO3abcpp)
   ATP [cytosol] + H2O [cytosol] + Sulfite [periplasm] => ADP [cytosol] + H+ [cytosol] + Phosphate [cytosol] + Sulfite [cytosol]
   Genes: k141_0_141

158. Sulfate transport via sodium symport (SO4t4pp_1)
   Sodium [periplasm] + Sulfate [periplasm] => Sodium [cytosol] + Sulfate [cytosol]
   Genes: k141_45_72

159. Spermidine transport via ABC system (periplasm) (SPMDabcpp), EC 3.6.3.31
   ATP [cytosol] + H2O [cytosol] + Spermidine [periplasm] => ADP [cytosol] + H+ [cytosol] + Phosphate [cytosol] + Spermidine [cytosol]
   Genes: k141_81_59 or (k141_81_58 and k141_81_59) or (k141_81_57 and k141_81_58 and k141_81_59)

160. Sucrose transport via PEP:Pyr  (periplasm) (SUCptspp)
   Phosphoenolpyruvate [cytosol] + Sucrose [periplasm] => Pyruvate [cytosol] + Sucrose 6-phosphate [cytosol]
   Genes: k141_12_51

161. D-tartrate transport via proton symport (3 H) (periplasm) (TARTt2_3pp)
   3 H+ [periplasm] + D-tartrate [periplasm] => 3 H+ [cytosol] + D-tartrate [cytosol]
   Genes: k141_26_108

162. Thymidine transport in via proton symport (periplasm) (THMDt2pp)
   H+ [periplasm] + Thymidine [periplasm] => H+ [cytosol] + Thymidine [cytosol]
   Genes: k141_75_57

163. L-threonine transport via ABC system (periplasm) (THRabcpp)
   ATP [cytosol] + H2O [cytosol] + L-Threonine [periplasm] => ADP [cytosol] + H+ [cytosol] + Phosphate [cytosol] + L-Threonine [cytosol]
   Genes: k141_0_139 or (k141_0_139 and k141_81_30)

164. Trinitrotoluene transport via diffusion  periplasm to cytosol  irreversible (TNTtpp)
   2 4 6 Trinitrotoluene [periplasm] => 2 4 6 Trinitrotoluene [cytosol]

165. Toluene transport via diffusion (TOLtpp)
   Toluene [periplasm] => Toluene [cytosol]

166. Trehalose transport via PEP:Pyr PTS (periplasm) (TREptspp), EC 2.7.1.69
   Phosphoenolpyruvate [cytosol] + Trehalose [periplasm] => Pyruvate [cytosol] + Alpha,alpha'-Trehalose 6-phosphate [cytosol]
   Genes: k141_12_51

167. Tetracycline transport (TTRCYCt2pp)
   H+ [periplasm] + Tetracycline [periplasm] => H+ [cytosol] + Tetracycline [cytosol]

168. Urea reversible transport via proton symport  2 H (UREA2t2pp)
   2 H+ [periplasm] + Urea [periplasm] => 2 H+ [cytosol] + Urea [cytosol]
   Genes: k141_85_38

169. Urea transport via facilitate diffusion (periplasm) (UREAtpp)
   Urea [periplasm] <=> Urea [cytosol]

170. Uridine transport in via proton symport (periplasm) (URIt2pp)
   H+ [periplasm] + Uridine [periplasm] => H+ [cytosol] + Uridine [cytosol]
   Genes: k141_75_57

171. L-valine transport via ABC system (periplasm) (VALabcpp)
   ATP [cytosol] + H2O [cytosol] + L-Valine [periplasm] => ADP [cytosol] + H+ [cytosol] + Phosphate [cytosol] + L-Valine [cytosol]
   Genes: k141_0_139 or k141_17_45 or (k141_0_139 and k141_81_30) or (k141_0_139 and k141_85_35)

172. Xanthosine transport via proton symport (periplasm) (XTSNt2rpp)
   H+ [periplasm] + Xanthosine [periplasm] => H+ [cytosol] + Xanthosine [cytosol]
   Genes: k141_75_57

173. D-xylose transport in via proton symport (periplasm) (XYLt2pp)
   H+ [periplasm] + D-Xylose [periplasm] => H+ [cytosol] + D-Xylose [cytosol]
   Genes: k141_40_36 or k141_44_38 or k141_80_95

174. 4-hydroxybenzoate transport out via antiporter (4HBZt3pp)
   4-Hydroxybenzoate [cytosol] + H+ [periplasm] => 4-Hydroxybenzoate [periplasm] + H+ [cytosol]
   Genes: k141_26_45

175. UHBZ1t LPAREN pp RPAREN (UHBZ1t_pp)
   4-Hydroxybenzoate [periplasm] + H+ [periplasm] => 4-Hydroxybenzoate [cytosol] + H+ [cytosol]

176. Autoinducer-2 ABC transporter (AI2abcpp)
   ATP [cytosol] + H2O [cytosol] + (2R,4S)-2-methyl-2,3,3,4-tetrahydroxytetrahydrofuran [periplasm] => ADP [cytosol] + H+ [cytosol] + (2R,4S)-2-methyl-2,3,3,4-tetrahydroxytetrahydrofuran [cytosol] + Phosphate [cytosol]
   Genes: k141_81_30

177. Quorum signal AI-2 exporter (AI2tpp)
   (2R,4S)-2-methyl-2,3,3,4-tetrahydroxytetrahydrofuran [cytosol] => (2R,4S)-2-methyl-2,3,3,4-tetrahydroxytetrahydrofuran [periplasm]

178. Arsenate reversible transport via symport (periplasm) (ASO4rt2rpp)
   Arsenate [periplasm] + H+ [periplasm] => Arsenate [cytosol] + H+ [cytosol]
   Genes: k141_87_12

179. Arsenate transporter via sodium antiport (periplasm) (ASO4t4pp)
   Arsenate [cytosol] + Sodium [periplasm] => Arsenate [periplasm] + Sodium [cytosol]

180. Cadmium (Cd+2) transport out via proton antiport (periplasm) (CD2t4pp)
   Cadmium [cytosol] + H+ [periplasm] + Potassium [periplasm] => Cadmium [periplasm] + H+ [cytosol] + Potassium [cytosol]
   Genes: k141_81_50 or (k141_81_49 and k141_81_50)

181. Ammonium transport out via K+ antiport (periplasm) (NH4t4pp)
   Potassium [cytosol] + Ammonium [periplasm] => Potassium [periplasm] + Ammonium [cytosol]
   Genes: k141_85_6

182. Cobalt transport out via proton antiporter (periplasm) (COBALTt4pp)
   Co2+ [cytosol] + H+ [periplasm] + Potassium [periplasm] => Co2+ [periplasm] + H+ [cytosol] + Potassium [cytosol]
   Genes: k141_81_50 or (k141_81_49 and k141_81_50)

183. Iron(II) transport out via antiport (periplasm) (FE2t4pp)
   Fe2+ [cytosol] + H+ [periplasm] + Potassium [periplasm] => Fe2+ [periplasm] + H+ [cytosol] + Potassium [cytosol]
   Genes: k141_81_50 or (k141_81_49 and k141_81_50)

184. Iron (II) transport via ABC system (GTP) (periplasm) (FE2Gabcpp)
   Fe2+ [periplasm] + GTP [cytosol] + H2O [cytosol] => Fe2+ [cytosol] + GDP [cytosol] + H+ [cytosol] + Phosphate [cytosol]
   Genes: k141_45_83

185. H+/K+ gastric/non-gastric P-ATPase and ABC ATPase (periplasm) (HKtpp), EC 3.6.3.10, 3.6.3.12
   ATP [cytosol] + H2O [cytosol] + Potassium [periplasm] => ADP [cytosol] + H+ [periplasm] + Potassium [cytosol] + Phosphate [cytosol]
   Genes: k141_30_12 and k141_30_13 and k141_30_14

186. Nickel transport out via antiport (periplasm) (NI2t4pp)
   H+ [periplasm] + Potassium [periplasm] + Nickel [cytosol] => H+ [cytosol] + Potassium [cytosol] + Nickel [periplasm]
   Genes: k141_81_50 or (k141_81_49 and k141_81_50)

187. Zinc transport out via antiport (periplasm) (ZN2t4pp)
   H+ [periplasm] + Potassium [periplasm] + Zinc [cytosol] => H+ [cytosol] + Potassium [cytosol] + Zinc [periplasm]
   Genes: k141_81_50 or (k141_81_49 and k141_81_50)

188. D-carnitine transport via ABC system (periplasm) (CRNDabcpp)
   ATP [cytosol] + D-Carnitine [periplasm] + H2O [cytosol] => ADP [cytosol] + D-Carnitine [cytosol] + H+ [cytosol] + Phosphate [cytosol]
   Genes: k141_82_94 and k141_82_95

189. L-carnitine/D-carnitine antiporter (periplasm) (CRNt8pp)
   D-Carnitine [cytosol] + L-Carnitine [periplasm] => D-Carnitine [periplasm] + L-Carnitine [cytosol]

190. Chromate transport via ABC system (periplasm) (CRO4abcpp)
   ATP [cytosol] + Chromate [periplasm] + H2O [cytosol] => ADP [cytosol] + Chromate [cytosol] + H+ [cytosol] + Phosphate [cytosol]
   Genes: k141_0_141

191. Chromate transport out via proton antiport (cytoplasm to periplasm) (CRO4t3pp)
   Chromate [cytosol] + H+ [periplasm] => Chromate [periplasm] + H+ [cytosol]
   Genes: k141_12_17 and k141_82_82

192. L-cysteine export via ABC system (cytoplasm to periplasm) (CYSabc2pp), EC 3.6.3.21
   ATP [cytosol] + L-Cysteine [cytosol] + H2O [cytosol] => ADP [cytosol] + L-Cysteine [periplasm] + H+ [cytosol] + Phosphate [cytosol]
   Genes: k141_82_17 or k141_83_123 or (k141_70_17 and k141_82_17)

193. L-cysteine uptake via ABC system (periplasm) (CYSabcpp), EC 3.6.3.21
   ATP [cytosol] + L-Cysteine [periplasm] + H2O [cytosol] => ADP [cytosol] + L-Cysteine [cytosol] + H+ [cytosol] + Phosphate [cytosol]
   Genes: k141_35_37

194. Glycine betaine transport via ABC system (periplasm) (GLYBabcpp)
   ATP [cytosol] + Glycine betaine [periplasm] + H2O [cytosol] => ADP [cytosol] + Glycine betaine [cytosol] + H+ [cytosol] + Phosphate [cytosol]
   Genes: k141_82_95 or (k141_82_94 and k141_82_95) or (k141_82_93 and k141_82_94 and k141_82_95)

195. Glycine betaine transport via proton antiport (periplasm) (GLYBt3pp)
   Glycine betaine [cytosol] + H+ [periplasm] => Glycine betaine [periplasm] + H+ [cytosol]

196. L-lysine transport via ABC system (periplasm) (LYSabcpp), EC 3.6.3.21
   ATP [cytosol] + H2O [cytosol] + L-Lysine [periplasm] => ADP [cytosol] + H+ [cytosol] + L-Lysine [cytosol] + Phosphate [cytosol]
   Genes: k141_17_45 and k141_20_211

197. L-lysine transport out via proton antiport (cytoplasm to periplasm) (LYSt3pp)
   H+ [periplasm] + L-Lysine [cytosol] => H+ [cytosol] + L-Lysine [periplasm]
   Genes: k141_46_105

198. Manganese transport in via permease (no H+) (MN2tipp)
   Manganese [cytosol] => Manganese [periplasm]
   Genes: k141_26_6

199. Manganese (Mn+2) transport in via proton symport (periplasm) (MNt2pp)
   H+ [periplasm] + Manganese [periplasm] => H+ [cytosol] + Manganese [cytosol]
   Genes: k141_12_26 or k141_19_91

200. Protoheme transport via ABC system  periplasm to cytosol (PHEME2abcpp)
   ATP [cytosol] + H2O [cytosol] + Protoheme [periplasm] => ADP [cytosol] + H+ [cytosol] + Protoheme [cytosol] + Phosphate [cytosol]
   Genes: k141_25_17 and k141_52_18

201. Protoheme transport via ABC system (periplasm) (PHEMEabcpp), EC 3.6.3.41
   ATP [cytosol] + H2O [cytosol] + Protoheme [cytosol] => ADP [cytosol] + H+ [cytosol] + Protoheme [periplasm] + Phosphate [cytosol]
   Genes: k141_60_9